997890.6 (emmamglass/ProbioticsAndWomensHealth), a genome-scale metabolic model of Bacteroides uniformis CL03T12C37: subsystems with one or two reactions
The model file names no subsystems; reactions are grouped by the subsystem or pathway that their identifiers have in BiGG, VMH, KEGG or MetaCyc, so a group may be only a fragment of its pathway.
Gene identifiers with a prefix, such as bun:Bun01g_19170, appear to be sequence matches in KEGG and can belong to other species.

lactose degradation II
1. 3-Ketolactose Hydrolase (rxn38162_c), EC 3.2.1.23
   3-Ketolactose + H2O ⇌ beta-D-Glucose + 3-Keto-beta-D-galactose  (cytosol)
   Genes: bun:Bun01g_19170 or bun:Bun01g_03890 or marf:CJ739_723 or bun:Bun01g_03960 or bhl:Bache_0603 or vbh:CMV30_06060 or bun:Bun01g_04680 or bun:Bun01g_02710 or bun:Bun01g_04650 or bun:Bun01g_14850 or bis:DXK01_003860 or bzg:C4H11_02260 or alus:STSP2_02529 or mum:FCL38_10390 or lrs:PX52LOC_03356 or bun:Bun01g_09460 or alus:STSP2_02465 or fmg:HYN48_03960 or bun:Bun01g_08480 or bun:Bun01g_10570 or bun:Bun01g_03980 or tsc:TSC_c19250 or bun:Bun01g_00360

Flavone and flavonol biosynthesis
1. beta-D-glucuronoside glucuronosohydrolase (rxn15725_c), EC 3.2.1.31
   Luteolin 7-O-[beta-D-glucuronosyl-(1->2)-beta-D-glucuronide]-4'-O-beta-D- glucuronide + H2O ⇌ Luteolin 7-O-beta-D-diglucuronide + beta-D-Glucuronic acid  (cytosol)
   Genes: fjg:BB050_02352 or bun:Bun01g_01060

Butirosin and neomycin biosynthesis
1. FMNH2:NAD+ oxidoreductase (rxn03974_c), EC 1.5.1.-, 1.5.1.29, 1.5.1.39
   FMNH2 + NAD ⇌ FMN + NADH + H+  (cytosol)
   Genes: mpi:Mpet_2012 or bis:DXK01_000135 or psil:PMA3_18105 or ag:BAE07058
2. FMN reductase (rxn13939_c), EC 1.5.1.-, 1.5.1.29, 1.5.1.38
   NADPH + FMN + H+ ⇌ NADP + FMNH2  (cytosol)
   Genes: mpi:Mpet_2012 or bis:DXK01_000135 or ag:BAE07058

Biosynthesis of ansamycins
1. 1-deoxy-1-imino-D-erythrose 4-phosphate synthase (rxn38499_c), EC 2.2.1.1
   ribose-5-phosphate + Aminofructose 6-phosphate ⇌ Iminoerythrose 4-phosphate + Sedoheptulose7-phosphate  (cytosol)
   Genes: bun:Bun01g_21740 or bpb:bpr_I2196 or bhf:C3V43_10800 or bhf:C3V43_10795 or bug:BC1001_3437

Carbon fixation in photosynthetic organisms
1. Transketolase, Putative (rxn31366_c), EC 2.2.1.1
   D-fructose-6-phosphate + Glyceraldehyde3-phosphate ⇌ D-Xylulose5-phosphate + D-Erythrose4-phosphate  (cytosol)
   Genes: bun:Bun01g_21740 or bpb:bpr_I2196 or bhf:C3V43_10800 or bhf:C3V43_10795 or bug:BC1001_3437
2. Sedoheptulose 1,7-Bisphosphate D-Glyceraldehyde-3-Phosphate-Lyase (rxn31868_c), EC 4.1.2.-, 4.1.2.13
   Glycerone-phosphate + D-Erythrose4-phosphate ⇌ Sedoheptulose 1,7-bisphosphate  (cytosol)
   Genes: bun:Bun01g_20850 or bth:BT_1106

Kdo transfer to lipid IVA III (Chlamydia)
1. Cmp-3-Deoxy-D-Manno-Oct-2-Ulosonate:(Kdo)2-Lipid Iva 3-Deoxy-D-Manno-Oct-2-Ulosonate Transferase [(2->8) Glycosidic Bond-Forming] (rxn16607_c), EC 2.4.99.14
   CMP-KDO + kdo2-lipid iva ⇌ Kdo3-lipid IVA + CMP + H+  (cytosol)
   Genes: bun:Bun01g_11180 or hhl:Halha_2401

Biosynthesis of unsaturated fatty acids
1. rxn07573 (rxn07573_c), EC 1.1.1.-
   3-Oxostearoyl-CoA + NADPH + H+ ⇌ 3-Hydroxystearoyl-CoA + NADP  (cytosol)
   Genes: mpz:Marpi_0090 or bun:Bun01g_12090 or mtt:Ftrac_3635 or enf:AKI40_1976 or bdh:GV66_11465 or tap:GZ22_16885

Phenylpropanoid biosynthesis
1. Beta-D-Glucosyl-2-Coumarinate Glucohydrolase (rxn33569_c), EC 3.2.1.21
   beta-D-Glucosyl-2-coumarinate + H2O ⇌ 2-Coumarinate + beta-D-Glucose  (cytosol)
   Genes: pary:A4V02_09075 or bun:Bun01g_32470 or bun:Bun01g_10240 or bun:Bun01g_10250 or bun:Bun01g_10200 or lpk:LACPI_0678 or bcel:BcellWH2_02291 or bun:Bun01g_10580 or dori:FH5T_03590 or bhf:C3V43_10840 or bis:DXK01_002960 or bun:Bun01g_08610 or bdh:GV66_00745 or salh:HMF8227_00894 or bun:Bun01g_09300 or bun:Bun01g_32460 or bfs:BF9343_2818 or bun:Bun01g_05130 or bun:Bun01g_16400 or bun:Bun01g_01090 or bun:Bun01g_36040 or bun:Bun01g_20710
2. S-Adenosyl-L-Methionine:Caffeoyl-Coa 3-O-Methyltransferase (rxn33703_c), EC 2.1.1.104
   5-Hydroxyferuloyl-CoA + S-Adenosyl-L-methionine ⇌ Sinapoyl-CoA + S-Adenosyl-homocysteine + H+  (cytosol)
   Genes: bun:Bun01g_05590

Biosynthesis of type II polyketide products
1. R09354 (rxn16195_c)
   Plicamycin → 4'-keto-mithramycin + 2 H+  (cytosol)
   Genes: ag:CAK50787

Polyketide sugar unit biosynthesis
1. dTDP-4-amino-4,6-dideoxy-D-glucose:2-oxoglutarate aminotransferase (rxn01999_c), EC 2.6.1.33
   dTDP-4-amino-4,6-dideoxy-D-glucose + 2-Oxoglutarate ⇌ dTDP-4-oxo-6-deoxy-D-glucose + L-Glutamate  (cytosol)
   Genes: ag:ABC02793

enterobacterial common antigen biosynthesis
1. Udp-N-Acetyl-D-Glucosamine:Undecaprenyl-Phosphate N-Acetyl-D-Glucosamine Phosphotransferase (rxn08040_c), EC 2.7.8.33
   UDP-N-acetylglucosamine + Undecaprenylphosphate ⇌ Undecaprenyl diphospho N-acetyl-glucosamine + UMP  (cytosol)
   Genes: dti:Desti_2538 or myz:BK054_15550 or gur:Gura_3046 or ffa:FFWV33_16615

nylon-6 oligomer degradation
1. N-(6-Aminohexanoyl)-6-aminohexanoate amidohydrolase (rxn00044_c), EC 3.5.1.46
   N-(6-Aminohexanoyl)-6-aminohexanoate + H2O ⇌ 2 Epsilcapramine  (cytosol)
   Genes: ag:BAA05087

Caprolactam degradation
1. epsilon-Caprolactone lactonohydrolase (rxn02663_c), EC 3.1.1.-, 3.1.1.17
   2-Oxepanone + H2O → 6-Hydroxyhexanoate + H+  (cytosol)
   Genes: psl:Psta_4204 or pet:PEIBARAKI_4231 or rti:DC20_11865 or eol:Emtol_3340

Penicillin and cephalosporin biosynthesis
1. Cephalosporin-C acetylhdrolase (rxn02196_c), EC 3.1.1.41
   Cephalosporin C + H2O ⇌ Deacetylcephalosporin C + Acetate + H+  (cytosol)
   Genes: alo:CRK56630 or bun:Bun01g_02690 or bxy:BXY_20030

cyanate degradation
1. Carbonic acid hydro-lyase (rxn37640_c), EC 4.2.1.1
   H+ + H2CO3 ⇌ H2O + CO2  (cytosol)
   Genes: bun:Bun01g_13610 or alg:AQULUS_11450

superpathway of seleno-compound metabolism
1. O3-Acetyl-L-serine acetate-lyase (adding hydrogen sulfide) (rxn35480_c), EC 2.5.1.47
   O-Acetyl-L-serine + Selenide ⇌ Selenocysteine + Acetate  (cytosol)
   Genes: bun:Bun01g_06590 or pfla:Pflav_073950 or bun:Bun01g_17830

molybdenum cofactor biosynthesis
1. ATP:molybdopterin adenylyltransferase (rxn16574_c), EC 2.7.7.75
   Molybdopterin + ATP ⇌ 5'-O-{[({[(5aR,8R,9aR)-2-amino-4-oxo-6-sulfanyl-7-sulfido-3,5,5a,8,9a,10-hexahydro-4H-pyrano[3,2-g]pteridin-8-yl]methoxy}phosphinato)oxy]phosphinato}adenosine + PPi  (cytosol)
   Genes: rpne:NCTC8284_03738
2. Adenylyl-Molybdopterin:Molybdate Molybdate Transferase (Amp-Forming) (rxn16583_c), EC 2.10.1.1
   Molybdate + 5'-O-{[({[(5aR,8R,9aR)-2-amino-4-oxo-6-sulfanyl-7-sulfido-3,5,5a,8,9a,10-hexahydro-4H-pyrano[3,2-g]pteridin-8-yl]methoxy}phosphinato)oxy]phosphinato}adenosine + H+ ⇌ Mo-molybdopterin + H2O + AMP  (cytosol)
   Genes: iva:Isova_2221 or aai:AARI_04680

Glycosphingolipid biosynthesis - ganglio series
1. N-Acetyl-D-galactosaminyl-(N-acetylneuraminyl)-D-galactosyl-D- glucosylceramide N-acetylhexosaminohydrolase (rxn15478_c), EC 3.2.1.52
   GM2 + H2O ⇌ N-Acetyl-beta-D-galactosamine + GM3  (cytosol)
   Genes: fcr:HYN56_03295 or bxy:BXY_42670 or sgw:D7D53_00670 or bun:Bun01g_11880 or fls:GLV81_17580 or gdj:Gdia_1396 or bun:Bun01g_18850 or bun:Bun01g_36790 or bun:Bun01g_00670 or fbe:FF125_09250 or bun:Bun01g_33910

N-Glycan biosynthesis
1. GDPmannose:dolichyl-phosphate O-beta-D-mannosyltransferase (rxn05918_c), EC 2.4.1.83
   Dolichyl phosphate + H+ + GDP-mannose ⇌ Dolichyl phosphate D-mannose + GDP  (cytosol)
   Genes: bun:Bun01g_21330 or kcr:Kcr_0200 or mag:amb1082 or tvo:TVG0887952

Metabolism of xenobiotics by cytochrome P450
1. Trichloroethanol:NAD+ oxidoreductase (rxn32682_c), EC 1.1.1.1
   Chloral hydrate + NADH + H+ ⇌ Trichloroethanol + H2O + NAD  (cytosol)
   Genes: bfr:BF1290

Naphthalene degradation
1. Alcohol:Nad+ Oxidoreductase (rxn31891_c), EC 1.1.1.1
   (2-Naphthyl)methanol + NAD ⇌ 2-Naphthaldehyde + NADH + H+  (cytosol)
   Genes: bfr:BF1290
2. 1-Hydroxymethylnaphthalene:Nad+ Oxidoreductase (rxn04726_c), EC 1.1.1.1
   1-Naphthalenemethanol + NAD ⇌ 1-Naphthaldehyde + NADH + H+  (cytosol)
   Genes: bfr:BF1290

Ether lipid metabolism
1. R07385 (rxn33140_c), EC 3.1.4.4
   Plasmenylethanolamine + H2O ⇌ 2-Acyl-1-(1-alkenyl)-sn-glycero-3-phosphate + H+ + Aminoethanol  (cytosol)
   Genes: fsi:Flexsi_0525 or pfg:AB870_00235

Xylene degradation
1. 2-Hydroxy-5-Methyl-Cis,Cis-Muconate 2-Oxo-5-Methyl-Cis-Muconate Isomerase (rxn03690_c), EC 5.3.2.-
   2-Hydroxy-5-methyl-cis,cis-muconate ⇌ 2-Oxo-5-methyl-cis-muconate  (cytosol)
   Genes: bun:Bun01g_25710

superpathway of (Kdo)2-lipid A biosynthesis
1. D-Arabinose-5-Phosphate Aldose-Ketose-Isomerase (rxn32044_c), EC 5.3.1.13
   D-Ribulose5-phosphate ⇌ D-Arabinose5-phosphate  (cytosol)
   Genes: bun:Bun01g_09230

Limonene and pinene degradation
1. Perillyl-alcohol:NAD+ oxidoreductase (rxn02772_c), EC 1.1.1.144
   Perillyl alcohol + NAD ⇌ Perillaldehyde + NADH + H+  (cytosol)
   Genes: ag:AAC25032

Sulfur metabolism
1. 3'-Phospho-5'-Adenylyl Sulfate 3'-Phosphohydrolase (rxn33222_c), EC 3.1.3.7
   H2O + 3-phosphoadenylylsulfate → Phosphate + APS  (cytosol)
   Genes: bun:Bun01g_21930 or bun:Bun01g_00580
2. L-Homocysteine Hydrogen-Sulfide-Lyase (Deaminating; 2-Oxobutanoate-Forming) (rxn00949_c), EC 4.4.1.2
   H2O + Homocysteine → NH3 + H+ + 2-Oxobutyrate + H2S  (cytosol)

Rapoport-Luebering glycolytic shunt
1. Mipp1 (rxn21401_c), EC 3.1.3.80
   DPG + H2O ⇌ Phosphate + 2-Phospho-D-glycerate  (cytosol)
   Genes: fmo:C4N19_07540

pyruvate fermentation to acetate and lactate I
1. Pyruvate Dehydrogenase (rxn30418_c), EC 1.2.1.-, 1.2.1.M10, 1.2.4.1
   NAD + CoA + Pyruvate ⇌ NADH + CO2 + Acetyl-CoA  (cytosol)
   Genes: bun:Bun01g_07790

superpathway of cytosolic glycolysis (plants), pyruvate dehydrogenase and TCA cycle
1. 2-Oxoglutarate dehydrogenase complex (rxn17745_c), EC 1.2.1.M9, 1.2.4.2, 1.8.1.4
   NAD + CoA + 2-Oxoglutarate ⇌ NADH + CO2 + Succinyl-CoA  (cytosol)
   Genes: bun:Bun01g_07790

Lysine degradation
1. L-Lysine 2,3-aminomutase (rxn00321_c), EC 5.4.3.2
   L-Lysine ⇌ L-beta-Lysine  (cytosol)
   Genes: bun:Bun01g_19770

Styrene degradation
1. Acrylamidase (rxn38278_c), EC 3.5.1.4
   Acrylamide + H2O → NH3 + Acrylate  (cytosol)
   Genes: lagg:B0E33_10030
2. rxn03799 (rxn03799_c), EC 2.8.3.12
   Acrylate + Acetyl-CoA ⇌ Acetate + Acrylyl-CoA  (cytosol)
   Genes: acou:A5CBH24_21700

Arachidonic acid metabolism
1. Glutathione: 15-HPETE oxidoreductase (rxn04841_c), EC 1.11.1.9
   15(S)-HPETE + 2 GSH → 15(S)-HETE + H2O + Oxidized glutathione  (cytosol)
   Genes: hdn:Hden_1961 or apm:HIMB5_00006620
2. Glutathione: 5-HPETE oxidoreductase (rxn04840_c), EC 1.11.1.9
   5(S)-HPETE + 2 GSH → 5-HETE + H2O + Oxidized glutathione  (cytosol)
   Genes: hdn:Hden_1961 or apm:HIMB5_00006620

beta-alanine biosynthesis II
1. Propionate--Coa Ligase (rxn28089_c), EC 6.2.1.1, 6.2.1.17
   ATP + CoA + Propionate → PPi + AMP + H+ + Propionyl-CoA  (cytosol)
   Genes: bun:Bun01g_03060 or rch:RUM_09930

capsaicin biosynthesis
1. RXN-8926 (rxn25238_c)
   Isobutyryl-CoA + 3 H2O + H+ + 2 Malonyl-acyl-carrierprotein- ⇌ (E)-8-methyl-6-nonenoate + 4 O2 + CoA + 2 ACP  (cytosol)
2. rxn41088_c
   9 NADPH + 8 H+ + Isobutyryl-CoA + 2 Malonyl-acyl-carrierprotein- ⇌ 5 H2O + 9 NADP + CoA + 2 ACP + (E)-8-methyl-6-nonenoate  (cytosol)

iron reduction and absorption
1. RXN-9458.ce (rxn25583_c)
   2 Fe2+ [extracellular] ⇌ 2 Fe2+ [cytosol]

4-aminophenol degradation
1. benzene-1,4-diol synthase (rxn42899_c), EC 3.5.4.-
   p-Aminophenol + H2O + H+ ⇌ Quinol + NH3  (cytosol)

archaetidylserine and archaetidylethanolamine biosynthesis
1. rxn45744_c
   (2S)-2,3-bis{[(3R,7R,11R)-3,7,11,15-tetramethylhexadecyl]oxy}propyl phosphate + 16 Oxidized-ferredoxins ⇌ 2,3-Bis-O-(geranylgeranyl)glycerol 1-phosphate + 16 H+ + 16 Reduced-ferredoxins  (cytosol)
2. rxn46348_c, EC 1.3.1.101
   8 NAD(P)+ + (2S)-2,3-bis{[(3R,7R,11R)-3,7,11,15-tetramethylhexadecyl]oxy}propyl phosphate ⇌ 8 NADH-P-OR-NOP + 8 H+ + 2,3-Bis-O-(geranylgeranyl)glycerol 1-phosphate  (cytosol)

poly(ribitol phosphate) wall teichoic acid biosynthesis I (B. subtilis)
1. Udp-N-Acetyl-D-Mannosamine:N-Acetyl-Beta-D-Glucosaminyldiphosphoundecaprenol Beta-1,4-N-Acetylmannosaminyltransferase (rxn03852_c), EC 2.4.1.187
   Undecaprenyl diphospho N-acetyl-glucosamine + UDP-N-acetyl-D-mannosamine ⇌ N-Acetyl-beta-D-mannosaminyl-1,4-N-acetyl-D- glucosaminyldiphosphoundecaprenol + UDP  (cytosol)

Bisphenol degradation
1. aryl-ester hydrolase (rxn04702_c), EC 3.1.1.-, 3.1.1.2
   H2O + 4-Hydroxyphenylacetate ⇌ Acetate + Quinol  (cytosol)

oleoresin monoterpene volatiles biosynthesis
1. (-)-Beta-Phellandrene Synthase (rxn24055_c), EC 4.2.3.52
   Geranyldiphosphate → PPi + H+ + (-)-beta-Phellandrene  (cytosol)

L-methionine biosynthesis IV (archaea)
1. rxn41427_c, EC 2.8.1.m
   3 H+ + H2S + L-Aspartate4-semialdehyde + 2 Reduced-ferredoxins ⇌ H2O + Homocysteine + 2 Oxidized-ferredoxins  (cytosol)

L-lysine biosynthesis I
1. L-Aspartate-4-Semialdehyde Hydro-Lyase (Adding Pyruvate And Cyclizing) (rxn01644_c), EC 4.2.1.52
   Pyruvate + L-Aspartate4-semialdehyde → Dihydrodipicolinate + 2 H2O + H+  (cytosol)

nitrate reduction I (denitrification)
1. Trans-Rxn0-239.Cp (rxn09004_c)
   Nitrite [extracellular] + Nitrate [extracellular] ⇌ Nitrite [cytosol] + Nitrate [cytosol]

rubber biosynthesis
1. Farnesyl Diphosphate:Isopentenyl Diphosphate Farnesyl Cistransferase (rxn03843_c), EC 2.5.1.-
   Isopentenyldiphosphate + Farnesyldiphosphate → trans,trans,cis-Geranylgeranyl diphosphate + PPi + H+  (cytosol)

nitrogen fixation I (ferredoxin)
1. NITROGENASE-RXN (rxn20289_c), EC 1.18.6.1
   16 H2O + 16 ATP + N2 + 8 Reduced-ferredoxins ⇌ 16 ADP + 16 Phosphate + 2 NH3 + 6 H+ + H2 + 8 Oxidized-ferredoxins  (cytosol)